purine metabolism in an organism or community that the file does not name
Subsystem of ELEG2014-04.16 (LewisLabUCSD/celegans_reconciliation), a genome-scale metabolic model of an organism or community that the file does not name. It holds 83 reactions and 44 genes.

- adenosine 3,5-bisphosphate + H2O → phosphate + AMP in the cytosol. 3′(2′),5′-bisphosphate nucleotidase (EC 3.1.3.7), encoded by Y6B3B.5.
- GDP + ATP → GTP + ADP + H+ in the mitochondrion. Nucleoside-diphosphate kinase (EC 2.7.4.6), encoded by (R05G6.5) or (Y48G8AL.15).
- GDP + ATP → GTP + ADP + H+ in the cytosol. Nucleoside-diphosphate kinase (EC 2.7.4.6), encoded by (R05G6.5) or (F55A3.6) or (ndk-1) or (Y48G8AL.15). PMID 19645718.
- GDP + ATP → GTP + ADP + H+ in the nucleus. Nucleoside-diphosphate kinase (EC 2.7.4.6), encoded by (R05G6.5) or (ndk-1) or (Y48G8AL.15). PMID 19645718.
- dIDP + ATP → dITP + ADP + H+ in the cytosol. RXN909_243_c (EC 2.7.4.6), encoded by ndk-1. PMID 19645718.
- dITP + H2O ⇌ dIMP + diphosphate in the cytosol. 2'-Deoxyinosine-5'-triphosphate pyrophosphohydrolase (EC 3.6.1.19), encoded by hap-1.
- dIDP + ATP → dITP + ADP + H+ in the nucleus. RXN909_243_n (EC 2.7.4.6), encoded by ndk-1. PMID 19645718.
- dITP + H2O ⇌ dIMP + diphosphate in the nucleus. 2'-Deoxyinosine-5'-triphosphate pyrophosphohydrolase (EC 3.6.1.19), encoded by hap-1.
- AMP + H2O ⇌ adenosine + phosphate in the cytosol. AMP-5'-nucleotidase (EC 3.1.3.5), encoded by Y10G11A.1.
- adenosine + ATP → 2 H+ + AMP + ADP in the cytosol. Adenosine kinase (EC 2.7.1.20), encoded by R07H5.8.
- H2O + adenosine → ammonia + inosine in the cytosol. Adenosine deaminase (EC 3.5.4.4), encoded by (C06G3.5) or (adr-1) or (adr-2) or (D2005.1) or (W01A8.7).
- inosine + phosphate ⇌ Alpha-D-ribose-1-phosphate + hypoxanthine in the cytosol. Purine-nucleoside phosphorylase (Inosine) (EC 2.4.2.1), encoded by K02D7.1.
- diphosphate + IMP ⇌ 5-phosphoribosyl 1-pyrophosphate + hypoxanthine in the cytosol. Hypoxanthine phosphoribosyltransferase (EC 2.4.2.8), encoded by Y105E8B.5.
- deoxyinosine + phosphate ⇌ deoxyribose-1-phosphate + hypoxanthine in the cytosol. DEOXYINOPHOSPHOR_RXN_c (EC 2.4.4.1), encoded by K02D7.1.
- deoxyribose-1-phosphate + adenine ⇌ 2-deoxyadenosine + phosphate in the cytosol. DEOXYADENPHOSPHOR_RXN_c (EC 2.4.4.1), encoded by K02D7.1.
- 2-deoxyadenosine + phosphate → dAMP + H2O in the cytosol. RXN909_247_c (EC 3.1.3.5), encoded by (Y71H10B.1) or (Y10G11A.1).
- dAMP + ATP → dADP + ADP + H+ in the cytosol. RXN909_248_c (EC 2.7.4.3), encoded by (F38B2.4) or (let-754). PMID 7906398.
- dADP + an oxidized thioredoxin + H2O ⇌ ADP + 2 a reduced thioredoxin in the cytosol. Ribonucleoside-diphosphate reductase (ADP) (EC 1.17.4.1), encoded by rnr-1 and rnr-2.
- GDP + 2 a reduced thioredoxin → dGDP + an oxidized thioredoxin + H2O in the cytosol. Ribonucleoside-diphosphate reductase (GDP) (EC 1.17.4.1), encoded by rnr-1 and rnr-2.
- H+ + dGDP + ADP → dGMP + ATP in the cytosol. RXN909_261_c (EC 2.7.4.8), encoded by T03F1.8.
- dGTP + H2O ⇌ dGMP + diphosphate in the cytosol. nucleoside-triphosphate diphosphatase (EC 3.6.1.19), encoded by hap-1.
- dGDP + ATP → H+ + dGTP + ADP in the cytosol. Nucleoside-diphosphate kinase (ATP:dGDP) (EC 2.7.4.6), encoded by (R05G6.5) or (F55A3.6) or (ndk-1) or (Y48G8AL.15). PMID 19645718.
- dADP + ATP → dATP + ADP in the cytosol. Nucleoside-diphosphate kinase (ATP:dADP) (EC 2.7.4.6), encoded by (R05G6.5) or (F55A3.6) or (ndk-1) or (Y48G8AL.15). PMID 19645718.
- dATP + AMP → dADP + ADP + H+ in the cytosol. adenylate kinase (EC 2.7.4.3), encoded by (F38B2.4) or (let-754). PMID 7906398.
- dADP + dADP + H+ → dATP + dAMP in the cytosol. adenylate kinase (EC 2.7.4.3), encoded by (F38B2.4) or (let-754). PMID 7906398.
- H2O + 2-deoxyadenosine ⇌ ammonia + deoxyinosine in the cytosol. Deoxyadenosine deaminase (EC 3.5.4.4), encoded by (C06G3.5) or (adr-2) or (adr-1) or (D2005.1) or (W01A8.7).
- deoxyguanosine + phosphate ⇌ deoxyribose-1-phosphate + guanine in the cytosol. DEOXYGUANPHOSPHOR_RXN_c (EC 2.4.2.1), encoded by K02D7.1.
- H2O + guanine → ammonia + xanthine in the cytosol. Guanine deaminase (EC 3.5.4.3), encoded by cpin-1.
- xanthine + NAD+ + H2O ⇌ Urate + NADH + H+ in the cytosol. Xanthine dehydrogenase (EC 1.17.1.4), encoded by F55B11.1.
- xanthosine-5-phosphate + diphosphate ⇌ 5-phosphoribosyl 1-pyrophosphate + xanthine in the cytosol. Xanthine-guanine phosphoribosyltransferase (EC 2.4.2.22), no gene assigned.
- hypoxanthine + NAD+ + H2O ⇌ xanthine + NADH + H+ in the cytosol. Hypoxanthine dehydrogenase (EC 1.17.1.4), encoded by F55B11.1.
- hypoxanthine + H2O ⇌ 2 H+ + xanthine in the cytosol. RXN0_902_c, no gene assigned.
- xanthosine + phosphate ⇌ Alpha-D-ribose-1-phosphate + xanthine in the cytosol. Purine-nucleoside phosphorylase (Xanthosine) (EC 2.4.2.1), encoded by K02D7.1.
- IMP + H2O ⇌ inosine + phosphate in the cytosol. 5'-nucleotidase (IMP) (EC 3.1.3.5), encoded by (Y71H10B.1) or (Y10G11A.1).
- inosine + ATP → 2 H+ + IMP + ADP in the cytosol. Inosine kinase (EC 2.7.1.73), no gene assigned.
- phosphate + IMP + H+ → IDP + H2O in the cytosol. RXN909_249_c (EC 3.6.1.6), encoded by (uda-1) or (mig-23).
- IDP + ATP → ITP + ADP + H+ in the cytosol. RXN909_244_c (EC 2.7.4.6), encoded by ndk-1. PMID 19645718.
- ITP + H2O → IMP + diphosphate in the cytosol. RXN909_246_c (EC 3.6.1.19), encoded by hap-1.
- L-aspartate + IMP + GTP ⇌ 2 H+ + adenylo-succinate + phosphate + GDP in the cytosol. adenylosuccinate synthetase (EC 6.3.4.4), encoded by (C37H5.6) or (C37H5.6) or (C37H5.6).
- adenylo-succinate ⇌ fumarate + AMP in the cytosol. Adenylosuccinate lyase (EC 4.3.2.2), encoded by R06C7.5.
- H2O + NAD+ + IMP ⇌ H+ + xanthosine-5-phosphate + NADH in the cytosol. IMP dehydrogenase (EC 1.1.1.205), encoded by T22D1.3.
- xanthosine-5-phosphate + H2O + L-glutamine + ATP → 3 H+ + L-glutamate + GMP + diphosphate + AMP in the cytosol. GMP synthetase (glutamine-hydrolysing) (EC 6.3.5.2), encoded by (M106.4) or (M106.4).
- GMP + H2O ⇌ guanosine + phosphate in the cytosol. 5'-nucleotidase (GMP) (EC 3.1.3.5), encoded by (Y71H10B.1) or (Y10G11A.1).
- xanthosine-5-phosphate + H2O ⇌ xanthosine + phosphate in the cytosol. 5'-nucleotidase (XMP) (EC 3.1.3.5), encoded by (Y71H10B.1) or (Y10G11A.1).
- GDP + H2O → H+ + GMP + phosphate in the cytosol. Guanosine-diphosphatase (EC 3.6.1.42), encoded by (uda-1) or (mig-23).
- GDP + H2O → H+ + GMP + phosphate in the mitochondrion. Guanosine-diphosphatase (EC 3.6.1.42), encoded by apy-1.
- GTP + a reduced flavodoxin → dGTP + an oxidized flavodoxin + H2O in the cytosol. Ribonucleoside triphosphate reductase  GTP (EC 1.17.4.2), no gene assigned.
- GDP + a reduced NrdH glutaredoxin-like protein → dGDP + an oxidized NrdH glutaredoxin-like protein + H2O in the cytosol. RXN0_748_c (EC 1.17.4.-), no gene assigned.
- GDP + ATP → H+ + GTP + ADP in the cytosol. Nucleoside-diphosphate kinase (ATP:GDP) (EC 2.7.4.6), encoded by (R05G6.5) or (F55A3.6) or (ndk-1) or (Y48G8AL.15). PMID 19645718.
- xanthosine + phosphate ⇌ Alpha-D-ribose-1-phosphate + xanthine in the nucleus. Purine-nucleoside phosphorylase (Xanthosine) (EC 2.4.2.1), encoded by K02D7.1.
- inosine + phosphate ⇌ Alpha-D-ribose-1-phosphate + hypoxanthine in the nucleus. Purine-nucleoside phosphorylase (Inosine) (EC 2.4.2.1), encoded by K02D7.1.
- deoxyinosine + phosphate ⇌ deoxyribose-1-phosphate + hypoxanthine in the nucleus. DEOXYINOPHOSPHOR_RXN_n (EC 2.4.4.1), encoded by K02D7.1.
- deoxyribose-1-phosphate + adenine ⇌ 2-deoxyadenosine + phosphate in the nucleus. DEOXYADENPHOSPHOR_RXN_n (EC 2.4.4.1), encoded by K02D7.1.
- 2-deoxyadenosine + phosphate → dAMP + H2O in the nucleus. RXN909_247_n (EC 3.1.3.5), encoded by Y71H10B.1.
- dAMP + ATP → dADP + ADP + H+ in the nucleus. RXN909_248_n (EC 2.7.4.3), encoded by let-754. PMID 7906398.
- dADP + an oxidized thioredoxin + H2O ⇌ ADP + 2 a reduced thioredoxin in the nucleus. Ribonucleoside-diphosphate reductase, nuclear (tryparedoxin) (EC 1.17.4.1), encoded by rnr-1 and rnr-2.
- GDP + 2 a reduced thioredoxin → dGDP + an oxidized thioredoxin + H2O in the nucleus. Ribonucleoside-diphosphate reductase (GDP), nuclear (tryparedoxin) (EC 1.17.4.1), encoded by rnr-1 and rnr-2.
- dGDP + ATP → H+ + dGTP + ADP in the nucleus. Nucleoside-diphosphate kinase (ATP:dGDP) (EC 2.7.4.6), encoded by (R05G6.5) or (ndk-1) or (Y48G8AL.15). PMID 19645718.
- dGTP + H2O ⇌ dGMP + diphosphate in the nucleus. nucleoside-triphosphate diphosphatase (EC 3.6.1.19), encoded by hap-1.
- dADP + ATP → dATP + ADP in the nucleus. Nucleoside-diphosphate kinase (ATP:dADP) (EC 2.7.4.6), encoded by (R05G6.5) or (ndk-1) or (Y48G8AL.15). PMID 19645718.
- dATP + AMP → dADP + ADP + H+ in the nucleus. adenylate kinase (EC 2.7.4.3), encoded by let-754. PMID 7906398.
- dADP + dADP + H+ → dATP + dAMP in the nucleus. adenylate kinase (EC 2.7.4.3), encoded by let-754. PMID 7906398.
- H2O + 2-deoxyadenosine ⇌ ammonia + deoxyinosine in the nucleus. Deoxyadenosine deaminase (EC 3.5.4.4), encoded by (C06G3.5) or (adr-2) or (adr-1).
- deoxyguanosine + phosphate ⇌ deoxyribose-1-phosphate + guanine in the nucleus. DEOXYGUANPHOSPHOR_RXN_n (EC 2.4.2.1), encoded by K02D7.1.
- GDP + ATP → H+ + GTP + ADP in the nucleus. Nucleoside-diphosphate kinase (ATP:GDP) (EC 2.7.4.6), encoded by (R05G6.5) or (ndk-1) or (Y48G8AL.15). PMID 19645718.
- GDP + ATP → H+ + GTP + ADP in the mitochondrion. Nucleoside-diphosphate kinase (ATP:GDP) (EC 2.7.4.6), encoded by (R05G6.5) or (Y48G8AL.15).
- adenosine + ATP → 2 H+ + AMP + ADP in the mitochondrion. Adenosine kinase (EC 2.7.1.20), encoded by R07H5.8.
- IDP + ATP → ITP + ADP + H+ in the nucleus. RXN909_244_n (EC 2.7.4.6), encoded by ndk-1. PMID 19645718.
- ITP + H2O → IMP + diphosphate in the nucleus. RXN909_246_n (EC 3.6.1.19), encoded by hap-1.
- guanosine + ATP → 2 H+ + GMP + ADP in the mitochondrion. Guanosine kinase (EC 2.7.1.73), no gene assigned.
- AMP + H2O ⇌ D-ribose-5-phosphate + adenine in the cytosol. AMP nucleosidase (EC 3.2.2.4), no gene assigned.
- H2O + adenosine → ammonia + inosine in the nucleus. Adenosine deaminase (EC 3.5.4.4), encoded by (C06G3.5) or (adr-1) or (adr-2).
- ATP + a reduced flavodoxin → dATP + an oxidized flavodoxin + H2O in the cytosol. Ribonucleoside triphosphate reductase  ATP (EC 1.17.4.2), no gene assigned.
- AMP + H2O → IMP + ammonia in the cytosol. AMP deaminase (EC 3.5.4.6), encoded by C34F11.3.
- GTP ⇌ cyclic-GMP + diphosphate in the cytosol. Guanylate cyclase (EC 4.6.1.2), encoded by (gcy-28) or (gcy-1) or (gcy-36) or (gcy-32) or (gcy-34) or (gcy-33) or (gcy-18) or (gcy-8) or (gcy-23) or (gcy-37) or (gcy-12) or (gcy-35).
- dADP + an oxidized thioredoxin + H2O ⇌ ADP + 2 a reduced thioredoxin in the mitochondrion. Ribonucleoside-diphosphate reductase (ADP) (EC 1.17.4.1), encoded by rnr-1 and rnr-2.
- GDP + 2 a reduced thioredoxin → dGDP + an oxidized thioredoxin + H2O in the mitochondrion. Ribonucleoside-diphosphate reductase (GDP) (EC 1.17.4.1), encoded by rnr-1 and rnr-2.
- H+ + dGDP + ADP → dGMP + ATP in the mitochondrion. RXN909_261_m (EC 2.7.4.8), encoded by T03F1.8.
- dGDP + ATP → H+ + dGTP + ADP in the mitochondrion. Nucleoside-diphosphate kinase (ATP:dGDP) (EC 2.7.4.6), encoded by (R05G6.5) or (Y48G8AL.15).
- dATP + AMP → dADP + ADP + H+ in the mitochondrion. adenylate kinase (EC 2.7.4.3), encoded by (ZK673.2) or (F38B2.4) or (let-754). PMID 7906398.
- dADP + ATP → dATP + ADP in the mitochondrion. Nucleoside-diphosphate kinase (ATP:dADP) (EC 2.7.4.6), encoded by (R05G6.5) or (Y48G8AL.15).
- dADP + dADP + H+ → dATP + dAMP in the mitochondrion. adenylate kinase (EC 2.7.4.3), encoded by (ZK673.2) or (F38B2.4) or (let-754). PMID 7906398.
- dAMP + ATP → dADP + ADP + H+ in the mitochondrion. RXN909_248_m (EC 2.7.4.3), encoded by (ZK673.2) or (F38B2.4) or (let-754). PMID 7906398.